# Metabolic pathways - Aquipseudomonas alcaligenes (part 3 of 8)
KEGG pathway palc01100
Organism: Aquipseudomonas alcaligenes (Prokaryotes > Bacteria > other Gammaproteobacteria > Aquipseudomonas)
Derived from the reference map by orthology, which does not show that the pathway is active here.
Only part of this genome's gene assignments is listed here.

PreQ1 biosynthesis, GTP => 7-Aminomethyl-7-deazaguanine (module M00988, complete in this genome):
Step 3: 2,5-Diaminopyrimidine nucleoside triphosphate <=> 2,5-Diamino-6-(5'-triphosphoryl-3',4'-trihydroxy-2'-oxopentyl)-amino-4-oxopyrimidine (R05048, EC 3.5.4.16). Catalysed by GTP cyclohydrolase IA: A0T30_12825, A0T30_16585; GTP cyclohydrolase IB: A0T30_01775.
Step 4: 2,5-Diamino-6-(5'-triphosphoryl-3',4'-trihydroxy-2'-oxopentyl)-amino-4-oxopyrimidine <=> 7,8-Dihydroneopterin 3'-triphosphate. 7,8-Dihydroneopterin 3'-triphosphate + H2O <=> 2,5-Diamino-6-(5'-triphosphoryl-3',4'-trihydroxy-2'-oxopentyl)-amino-4-oxopyrimidine (R04639, EC 3.5.4.16). Catalysed by GTP cyclohydrolase IA: A0T30_12825, A0T30_16585; GTP cyclohydrolase IB: A0T30_01775.
Step 5: 7,8-Dihydroneopterin 3'-triphosphate <=> 6-Carboxy-5,6,7,8-tetrahydropterin. 7,8-Dihydroneopterin 3'-triphosphate + H2O <=> 6-Carboxy-5,6,7,8-tetrahydropterin + Acetaldehyde + Triphosphate (R09959, EC 4.1.2.50). Catalysed by 6-pyruvoyltetrahydropterin/6-carboxytetrahydropterin synthase: A0T30_13395.
Step 6: 6-Carboxy-5,6,7,8-tetrahydropterin <=> 7-Carboxy-7-carbaguanine. 6-Carboxy-5,6,7,8-tetrahydropterin <=> 7-Carboxy-7-carbaguanine + Ammonia (R10002, EC 4.3.99.3). Catalysed by 7-carboxy-7-deazaguanine synthase: A0T30_16190.
Step 7: 7-Carboxy-7-carbaguanine <=> 7-Cyano-7-carbaguanine. 2 ATP + Ammonia + 7-Carboxy-7-carbaguanine <=> 2 AMP + 2 Diphosphate + 7-Cyano-7-carbaguanine (R09978, EC 6.3.4.20). Catalysed by 7-cyano-7-deazaguanine synthase: A0T30_16185.
Step 8: 7-Cyano-7-carbaguanine <=> 7-Aminomethyl-7-carbaguanine. 7-Aminomethyl-7-carbaguanine + 2 NADP+ <=> 7-Cyano-7-carbaguanine + 2 NADPH + 2 H+ (R07605, EC 1.7.1.13). Catalysed by 7-cyano-7-deazaguanine reductase: A0T30_13730.

Methylcitrate cycle (module M00982, complete in this genome):
Step 1: Oxaloacetate + Propanoyl-CoA <=> 2-Methylcitrate. 2-Methylcitrate + CoA <=> Propanoyl-CoA + Oxaloacetate + H2O (R00931, EC 2.3.3.5). Catalysed by 2-methylcitrate synthase: A0T30_12255.
Step 2: 2-Methylcitrate <=> 2-Methyl-trans-aconitate. 2-Methylcitrate <=> 2-Methyl-trans-aconitate + H2O (R11263, EC 4.2.1.117). Catalysed by 2-methylcitrate dehydratase (2-methyl-trans-aconitate forming): A0T30_12260.
Step 3: 2-Methyl-trans-aconitate <=> (Z)-But-2-ene-1,2,3-tricarboxylate (R11264, EC 5.3.3.-). Catalysed by 2-methylaconitate isomerase: A0T30_12265.
Step 4: (Z)-But-2-ene-1,2,3-tricarboxylate <=> (2S,3R)-3-Hydroxybutane-1,2,3-tricarboxylate. (2S,3R)-3-Hydroxybutane-1,2,3-tricarboxylate <=> (Z)-But-2-ene-1,2,3-tricarboxylate + H2O (R04425, EC 4.2.1.99). Catalysed by aconitate hydratase 2 / 2-methylisocitrate dehydratase: A0T30_09930.
Step 5: (2S,3R)-3-Hydroxybutane-1,2,3-tricarboxylate <=> Succinate. (2S,3R)-3-Hydroxybutane-1,2,3-tricarboxylate <=> Pyruvate + Succinate (R00409, EC 4.1.3.30). Catalysed by isocitrate/methylisocitrate lyase: A0T30_13270; methylisocitrate lyase: prpB (A0T30_12250).
Step 6: Succinate <=> Fumarate. Reaction R02164 (sdhA, sdhB, A0T30_11960, A0T30_11965), as in step 8 of module M00009.
Step 7: Fumarate <=> (S)-Malate. Reaction R01082 (A0T30_16570, A0T30_14955), as in step 9 of module M00009.
Step 8: (S)-Malate <=> Oxaloacetate. Reaction R00361 (A0T30_17250), as in step 10 of module M00009.

Shikimate pathway, phosphoenolpyruvate + erythrose-4P => chorismate (module M00022, complete in this genome):
Step 1: Phosphoenolpyruvate + D-Erythrose 4-phosphate <=> 2-Dehydro-3-deoxy-D-arabino-heptonate 7-phosphate. Phosphoenolpyruvate + D-Erythrose 4-phosphate + H2O <=> 2-Dehydro-3-deoxy-D-arabino-heptonate 7-phosphate + Orthophosphate (R01826, EC 2.5.1.54). Catalysed by 3-deoxy-7-phosphoheptulonate synthase: A0T30_08910, A0T30_12185, A0T30_13955.
Step 2: 2-Dehydro-3-deoxy-D-arabino-heptonate 7-phosphate <=> 3-Dehydroquinate. 2-Dehydro-3-deoxy-D-arabino-heptonate 7-phosphate <=> 3-Dehydroquinate + Orthophosphate (R03083, EC 4.2.3.4). Catalysed by 3-dehydroquinate synthase: A0T30_04395.
Step 3: 3-Dehydroquinate <=> 3-Dehydroshikimate. 3-Dehydroquinate <=> 3-Dehydroshikimate + H2O (R03084, EC 4.2.1.10). Catalysed by 3-dehydroquinate dehydratase II: A0T30_06490.
Step 4: 3-Dehydroshikimate <=> Shikimate. Shikimate + NADP+ <=> 3-Dehydroshikimate + NADPH + H+ (R02413, EC 1.1.1.25). Catalysed by shikimate dehydrogenase: aroE (A0T30_02145).
Step 5: Shikimate <=> Shikimate 3-phosphate. ATP + Shikimate <=> ADP + Shikimate 3-phosphate (R02412, EC 2.7.1.71). Catalysed by shikimate kinase: A0T30_04390.
Step 6: Shikimate 3-phosphate <=> 5-O-(1-Carboxyvinyl)-3-phosphoshikimate. Phosphoenolpyruvate + Shikimate 3-phosphate <=> Orthophosphate + 5-O-(1-Carboxyvinyl)-3-phosphoshikimate (R03460, EC 2.5.1.19). Catalysed by cyclohexadieny/prephenate dehydrogenase / 3-phosphoshikimate 1-carboxyvinyltransferase: A0T30_15195.
Step 7: 5-O-(1-Carboxyvinyl)-3-phosphoshikimate <=> Chorismate. 5-O-(1-Carboxyvinyl)-3-phosphoshikimate <=> Chorismate + Orthophosphate (R01714, EC 4.2.3.5). Catalysed by chorismate synthase: A0T30_12785.

Pyridoxal phosphate biosynthesis, erythrose-4P => pyridoxal-P (module M00124, complete in this genome):
Step 1: D-Erythrose 4-phosphate <=> 4-Phospho-D-erythronate. D-Erythrose 4-phosphate + NAD+ + H2O <=> 4-Phospho-D-erythronate + NADH + H+ (R01825, EC 1.2.1.72). Catalysed by D-erythrose 4-phosphate dehydrogenase: gapA (A0T30_03685).
Step 2: 4-Phospho-D-erythronate <=> 2-Oxo-3-hydroxy-4-phosphobutanoate. 4-Phospho-D-erythronate + NAD+ <=> 2-Oxo-3-hydroxy-4-phosphobutanoate + NADH + H+ (R04210, EC 1.1.1.290). Catalysed by erythronate-4-phosphate dehydrogenase: A0T30_11885.
Step 3: 2-Oxo-3-hydroxy-4-phosphobutanoate <=> O-Phospho-4-hydroxy-L-threonine. O-Phospho-4-hydroxy-L-threonine + 2-Oxoglutarate <=> 2-Oxo-3-hydroxy-4-phosphobutanoate + L-Glutamate (R05085, EC 2.6.1.52). Catalysed by phosphoserine aminotransferase: A0T30_15210.
Step 4: O-Phospho-4-hydroxy-L-threonine <=> 2-Amino-3-oxo-4-phosphonooxybutyrate. O-Phospho-4-hydroxy-L-threonine + NAD+ <=> 2-Amino-3-oxo-4-phosphonooxybutyrate + NADH + H+ (R05681, EC 1.1.1.262). Catalysed by 4-hydroxythreonine-4-phosphate dehydrogenase: A0T30_20090.
Step 5: 2-Amino-3-oxo-4-phosphonooxybutyrate <=> 3-Amino-2-oxopropyl phosphate. 2-Amino-3-oxo-4-phosphonooxybutyrate <=> 3-Amino-2-oxopropyl phosphate + CO2 (R07406, EC 1.1.1.262). Catalysed by 4-hydroxythreonine-4-phosphate dehydrogenase: A0T30_20090.
Step 6: 3-Amino-2-oxopropyl phosphate <=> Pyridoxine phosphate. 3-Amino-2-oxopropyl phosphate + 1-Deoxy-D-xylulose 5-phosphate <=> Pyridoxine phosphate + Orthophosphate + 2 H2O (R05838, EC 2.6.99.2). Catalysed by pyridoxine 5-phosphate synthase: A0T30_08250.
Step 7: Pyridoxine phosphate <=> Pyridoxal phosphate. Pyridoxine phosphate + Oxygen <=> Hydrogen peroxide + Pyridoxal phosphate (R00278, EC 1.4.3.5). Catalysed by pyridoxamine 5'-phosphate oxidase: A0T30_09140.

UDP-MurNAc biosynthesis, Fru-6P => UDP-MurNAc (module M00995, complete in this genome):
Step 1: D-Fructose 6-phosphate <=> D-Glucosamine 6-phosphate. L-Glutamine + D-Fructose 6-phosphate <=> L-Glutamate + D-Glucosamine 6-phosphate (R00768, EC 2.6.1.16). Catalysed by glutamine---fructose-6-phosphate transaminase (isomerizing): A0T30_01905.
Step 2: D-Glucosamine 6-phosphate <=> alpha-D-Glucosamine 1-phosphate. alpha-D-Glucosamine 1-phosphate <=> D-Glucosamine 6-phosphate (R02060, EC 5.4.2.10). Catalysed by phosphoglucosamine mutase: glmM (A0T30_18140).
Step 3: alpha-D-Glucosamine 1-phosphate <=> N-Acetyl-alpha-D-glucosamine 1-phosphate. Acetyl-CoA + alpha-D-Glucosamine 1-phosphate <=> CoA + N-Acetyl-alpha-D-glucosamine 1-phosphate (R05332, EC 2.3.1.157). Catalysed by bifunctional UDP-N-acetylglucosamine pyrophosphorylase / glucosamine-1-phosphate N-acetyltransferase: glmU (A0T30_01915).
Step 4: N-Acetyl-alpha-D-glucosamine 1-phosphate <=> UDP-N-acetyl-alpha-D-glucosamine. UTP + N-Acetyl-alpha-D-glucosamine 1-phosphate <=> Diphosphate + UDP-N-acetyl-alpha-D-glucosamine (R00416, EC 2.7.7.23). Catalysed by bifunctional UDP-N-acetylglucosamine pyrophosphorylase / glucosamine-1-phosphate N-acetyltransferase: glmU.
Step 5: UDP-N-acetyl-alpha-D-glucosamine <=> UDP-N-acetyl-3-(1-carboxyvinyl)-D-glucosamine. Phosphoenolpyruvate + UDP-N-acetyl-alpha-D-glucosamine <=> UDP-N-acetyl-3-(1-carboxyvinyl)-D-glucosamine + Orthophosphate (R00660, EC 2.5.1.7). Catalysed by UDP-N-acetylglucosamine 1-carboxyvinyltransferase: A0T30_05680.
Step 6: UDP-N-acetyl-3-(1-carboxyvinyl)-D-glucosamine <=> UDP-N-acetylmuramate. UDP-N-acetylmuramate + NAD+ <=> UDP-N-acetyl-3-(1-carboxyvinyl)-D-glucosamine + NADH + H+ (R03191, EC 1.3.1.98). Catalysed by UDP-N-acetylmuramate dehydrogenase: A0T30_14325. Alternatively: UDP-N-acetylmuramate + NADP+ <=> UDP-N-acetyl-3-(1-carboxyvinyl)-D-glucosamine + NADPH + H+ (R03192, EC 1.3.1.98). Catalysed by UDP-N-acetylmuramate dehydrogenase: A0T30_14325.

Tryptophan biosynthesis, chorismate => tryptophan (module M00023, complete in this genome):
Step 1: Chorismate <=> Anthranilate. Chorismate + Ammonia <=> Anthranilate + Pyruvate + H2O (R00985, EC 4.1.3.27). Catalysed by anthranilate synthase component I: A0T30_20010; anthranilate synthase component II: A0T30_20005. Alternatively: Chorismate + L-Glutamine <=> Anthranilate + Pyruvate + L-Glutamate (R00986, EC 4.1.3.27). Catalysed by anthranilate synthase component I: A0T30_20010; anthranilate synthase component II: A0T30_20005.
Step 2: Anthranilate <=> N-(5-Phospho-D-ribosyl)anthranilate. N-(5-Phospho-D-ribosyl)anthranilate + Diphosphate <=> Anthranilate + 5-Phospho-alpha-D-ribose 1-diphosphate (R01073, EC 2.4.2.18). Catalysed by anthranilate phosphoribosyltransferase: trpD (A0T30_20000).
Step 3: N-(5-Phospho-D-ribosyl)anthranilate <=> 1-(2-Carboxyphenylamino)-1-deoxy-D-ribulose 5-phosphate (R03509, EC 5.3.1.24). Catalysed by phosphoribosylanthranilate isomerase: A0T30_09465.
Step 4: 1-(2-Carboxyphenylamino)-1-deoxy-D-ribulose 5-phosphate <=> Indoleglycerol phosphate. 1-(2-Carboxyphenylamino)-1-deoxy-D-ribulose 5-phosphate <=> Indoleglycerol phosphate + CO2 + H2O (R03508, EC 4.1.1.48). Catalysed by indole-3-glycerol phosphate synthase: trpC (A0T30_19995).
Step 5: Indoleglycerol phosphate <=> L-Tryptophan. L-Serine + Indoleglycerol phosphate <=> L-Tryptophan + D-Glyceraldehyde 3-phosphate + H2O (R02722, EC 4.2.1.20). Catalysed by tryptophan synthase alpha chain: trpA (A0T30_02195); tryptophan synthase beta chain: A0T30_02200.

Threonine biosynthesis, aspartate => homoserine => threonine (module M00018, complete in this genome):
Step 1: L-Aspartate <=> 4-Phospho-L-aspartate. Reaction R00480 (A0T30_14645), as in step 1 of module M00016.
Step 2: 4-Phospho-L-aspartate <=> L-Aspartate 4-semialdehyde. Reaction R02291 (A0T30_09445), as in step 2 of module M00016.
Step 3: L-Aspartate 4-semialdehyde <=> L-Homoserine. L-Homoserine + NAD+ <=> L-Aspartate 4-semialdehyde + NADH + H+ (R01773, EC 1.1.1.3). Catalysed by homoserine dehydrogenase: A0T30_17480. Alternatively: L-Homoserine + NADP+ <=> L-Aspartate 4-semialdehyde + NADPH + H+ (R01775, EC 1.1.1.3). Catalysed by homoserine dehydrogenase: A0T30_17480.
Step 4: L-Homoserine <=> O-Phospho-L-homoserine. ATP + L-Homoserine <=> ADP + O-Phospho-L-homoserine (R01771, EC 2.7.1.39). Catalysed by phosphoserine / homoserine phosphotransferase: thrH (A0T30_12220); homoserine kinase type II: A0T30_02405.
Step 5: O-Phospho-L-homoserine <=> L-Threonine. O-Phospho-L-homoserine + H2O <=> L-Threonine + Orthophosphate (R01466, EC 4.2.3.1). Catalysed by threonine synthase: A0T30_17475.

Pyrimidine deoxyribonucleotide biosynthesis, UDP => dTTP (module M00938, complete in this genome):
Step 1: UDP <=> dUDP. Reaction R02018 (A0T30_08445, A0T30_08440), as in step 7 of module M00053.
Step 2: dUDP <=> dUTP. Reaction R02331 (A0T30_17725), as in step 8 of module M00053.
Step 3: dUTP <=> dUMP. dUTP + H2O <=> dUMP + Diphosphate (R02100, EC 3.6.1.23). Catalysed by dUTP diphosphatase: A0T30_01010.
Step 4: dUMP <=> dTMP. dUMP + 5,10-Methylenetetrahydrofolate <=> Dihydrofolate + dTMP (R02101, EC 2.1.1.45). Catalysed by thymidylate synthase: A0T30_00585.
Step 5: dTMP <=> dTDP. ATP + dTMP <=> ADP + dTDP (R02094, EC 2.7.4.9). Catalysed by dTMP kinase: A0T30_14250.
Step 6: dTDP <=> dTTP. ATP + dTDP <=> ADP + dTTP (R02093, EC 2.7.4.6). Catalysed by nucleoside-diphosphate kinase: A0T30_17725.

Guanine ribonucleotide biosynthesis, IMP => GDP,GTP (module M00050, complete in this genome):
Step 1: IMP <=> Xanthosine 5'-phosphate. IMP + NAD+ + H2O <=> Xanthosine 5'-phosphate + NADH + H+ (R01130, EC 1.1.1.205). Catalysed by IMP dehydrogenase: A0T30_17640.
Step 2: Xanthosine 5'-phosphate <=> GMP. ATP + Xanthosine 5'-phosphate + Ammonia <=> AMP + Diphosphate + GMP (R01230, EC 6.3.5.2). Catalysed by GMP synthase (glutamine-hydrolysing): A0T30_14135, guaA (A0T30_17635). Alternatively: ATP + Xanthosine 5'-phosphate + L-Glutamine + H2O <=> AMP + Diphosphate + GMP + L-Glutamate (R01231, EC 6.3.5.2). Catalysed by GMP synthase (glutamine-hydrolysing): A0T30_14135, guaA.
Step 3: GMP <=> GDP. ATP + GMP <=> ADP + GDP (R00332, EC 2.7.4.8). Catalysed by guanylate kinase: A0T30_01060.
Step 4: GDP <=> GTP. ATP + GDP <=> ADP + GTP (R00330, EC 2.7.4.6). Catalysed by nucleoside-diphosphate kinase: A0T30_17725.

Pyrimidine ribonucleotide biosynthesis, UMP => UDP/UTP,CDP/CTP (module M00052, complete in this genome):
Step 1: UMP <=> UDP. ATP + UMP <=> ADP + UDP (R00158, EC 2.7.4.22). Catalysed by uridylate kinase: A0T30_07340.
Step 2: UDP <=> UTP. ATP + UDP <=> ADP + UTP (R00156, EC 2.7.4.6). Catalysed by nucleoside-diphosphate kinase: A0T30_17725.
Step 3: UTP <=> CTP. ATP + UTP + Ammonia <=> ADP + Orthophosphate + CTP (R00571, EC 6.3.4.2). Catalysed by CTP synthase: pyrG (A0T30_07420). Alternatively: ATP + UTP + L-Glutamine + H2O <=> ADP + Orthophosphate + CTP + L-Glutamate (R00573, EC 6.3.4.2). Catalysed by CTP synthase: pyrG.
Step 4: CTP <=> CDP. ATP + CDP <=> ADP + CTP (R00570, EC 2.7.4.6). Catalysed by nucleoside-diphosphate kinase: A0T30_17725.

Tyrosine degradation, tyrosine => homogentisate (module M00044, complete in this genome):
Step 1: L-Tyrosine <=> 3-(4-Hydroxyphenyl)pyruvate. L-Tyrosine + 2-Oxoglutarate <=> 3-(4-Hydroxyphenyl)pyruvate + L-Glutamate (R00734, EC 2.6.1.1, 2.6.1.57, 2.6.1.9). Catalysed by aspartate aminotransferase: A0T30_14760; histidinol-phosphate aminotransferase: A0T30_05695, A0T30_15200; aromatic-amino-acid transaminase: A0T30_09330.
Step 2: 3-(4-Hydroxyphenyl)pyruvate <=> Homogentisate. 3-(4-Hydroxyphenyl)pyruvate + Oxygen <=> Homogentisate + CO2 (R02521, EC 1.13.11.27). Catalysed by 4-hydroxyphenylpyruvate dioxygenase: A0T30_14905.
Step 3: Homogentisate <=> 4-Maleylacetoacetate. Homogentisate + Oxygen <=> 4-Maleylacetoacetate (R02519, EC 1.13.11.5). Catalysed by homogentisate 1,2-dioxygenase: A0T30_14900.
Step 4: 4-Maleylacetoacetate <=> 4-Fumarylacetoacetate (R03181, EC 5.2.1.2). Catalysed by maleylacetoacetate isomerase: A0T30_14890.
Step 5: 4-Fumarylacetoacetate <=> Acetoacetate + Fumarate. Acetoacetate + Fumarate <=> 4-Fumarylacetoacetate + H2O (R01364, EC 3.7.1.2). Catalysed by fumarylacetoacetate (FAA) hydrolase: A0T30_14895.

NAD biosynthesis, aspartate => quinolinate => NAD (module M00115, complete in this genome):
Step 1: L-Aspartate <=> Iminoaspartate. L-Aspartate + Oxygen <=> Iminoaspartate + Hydrogen peroxide (R00481, EC 1.4.3.16). Catalysed by L-aspartate oxidase: A0T30_08195.
Step 2: Iminoaspartate <=> Quinolinate. Quinolinate + 2 H2O + Orthophosphate <=> Iminoaspartate + Glycerone phosphate (R04292, EC 2.5.1.72). Catalysed by quinolinate synthase: A0T30_16175.
Step 3: Quinolinate <=> Nicotinate D-ribonucleotide. Nicotinate D-ribonucleotide + Diphosphate + CO2 <=> Quinolinate + 5-Phospho-alpha-D-ribose 1-diphosphate (R03348, EC 2.4.2.19). Catalysed by nicotinate-nucleotide pyrophosphorylase (carboxylating): A0T30_18615.
Step 4: Nicotinate D-ribonucleotide <=> Deamino-NAD+. ATP + Nicotinate D-ribonucleotide <=> Diphosphate + Deamino-NAD+ (R03005, EC 2.7.7.18). Catalysed by nicotinate-nucleotide adenylyltransferase: A0T30_05095.
Step 5: Deamino-NAD+ <=> NAD+. ATP + Deamino-NAD+ + Ammonia <=> AMP + Diphosphate + NAD+ (R00189, EC 6.3.1.5). Catalysed by NAD+ synthase: nadE (A0T30_10040).

Pantothenate biosynthesis, valine/L-aspartate => pantothenate (module M00119, complete in this genome):
Step 1: L-Valine <=> 3-Methyl-2-oxobutanoic acid. Reaction R01214 (A0T30_04690), as in step 5 of module M00019.
Step 2: 3-Methyl-2-oxobutanoic acid <=> 2-Dehydropantoate. 5,10-Methylenetetrahydrofolate + 3-Methyl-2-oxobutanoic acid + H2O <=> Tetrahydrofolate + 2-Dehydropantoate (R01226, EC 2.1.2.11). Catalysed by 3-methyl-2-oxobutanoate hydroxymethyltransferase: panB (A0T30_18015).
Step 3: 2-Dehydropantoate <=> (R)-Pantoate. (R)-Pantoate + NADP+ <=> 2-Dehydropantoate + NADPH + H+ (R02472, EC 1.1.1.169). Catalysed by 2-dehydropantoate 2-reductase: A0T30_05935, A0T30_12200.
Step 4: New starting compound: L-Aspartate <=> beta-Alanine. L-Aspartate <=> beta-Alanine + CO2 (R00489, EC 4.1.1.11). Catalysed by aspartate 1-decarboxylase: A0T30_18025.
Step 5: (R)-Pantoate + beta-Alanine <=> Pantothenate. ATP + (R)-Pantoate + beta-Alanine <=> AMP + Diphosphate + Pantothenate (R02473, EC 6.3.2.1). Catalysed by pantoate--beta-alanine ligase: A0T30_18020.

Pentose phosphate pathway, non-oxidative phase, fructose-6P => ribose-5P (module M00007, complete in this genome):
Step 1: D-Fructose 6-phosphate + D-Glyceraldehyde 3-phosphate <=> D-Erythrose 4-phosphate + D-Xylulose 5-phosphate (R01067, EC 2.2.1.1). Catalysed by transketolase: A0T30_03680.
Step 2: D-Erythrose 4-phosphate + D-Fructose 6-phosphate <=> Sedoheptulose 7-phosphate + D-Glyceraldehyde 3-phosphate. Sedoheptulose 7-phosphate + D-Glyceraldehyde 3-phosphate <=> D-Erythrose 4-phosphate + D-Fructose 6-phosphate (R08575, EC 2.2.1.2). Catalysed by transaldolase: A0T30_13690.
Step 3: Sedoheptulose 7-phosphate + D-Glyceraldehyde 3-phosphate <=> D-Ribose 5-phosphate + D-Xylulose 5-phosphate (R01641, EC 2.2.1.1). Catalysed by transketolase: A0T30_03680.
Step 4: D-Xylulose 5-phosphate <=> D-Ribulose 5-phosphate. D-Ribulose 5-phosphate <=> D-Xylulose 5-phosphate (R01529, EC 5.1.3.1). Catalysed by ribulose-phosphate 3-epimerase: A0T30_20020.
Step 5: D-Ribulose 5-phosphate <=> D-Ribose 5-phosphate. D-Ribose 5-phosphate <=> D-Ribulose 5-phosphate (R01056, EC 5.3.1.6). Catalysed by ribose 5-phosphate isomerase A: A0T30_03120.

Coenzyme A biosynthesis, pantothenate => CoA (module M00120, complete in this genome):
Step 1: Pantothenate <=> D-4'-Phosphopantothenate. ATP + Pantothenate <=> ADP + D-4'-Phosphopantothenate (R03018, EC 2.7.1.33). Catalysed by type III pantothenate kinase: A0T30_19885.
Step 2: D-4'-Phosphopantothenate <=> (R)-4'-Phosphopantothenoyl-L-cysteine. CTP + D-4'-Phosphopantothenate + L-Cysteine <=> CMP + Diphosphate + (R)-4'-Phosphopantothenoyl-L-cysteine (R04231, EC 6.3.2.5). Catalysed by phosphopantothenoylcysteine decarboxylase / phosphopantothenate---cysteine ligase: A0T30_01005.
Step 3: (R)-4'-Phosphopantothenoyl-L-cysteine <=> Pantetheine 4'-phosphate. (R)-4'-Phosphopantothenoyl-L-cysteine <=> Pantetheine 4'-phosphate + CO2 (R03269, EC 4.1.1.36). Catalysed by phosphopantothenoylcysteine decarboxylase / phosphopantothenate---cysteine ligase: A0T30_01005.
Step 4: Pantetheine 4'-phosphate <=> Dephospho-CoA. ATP + Pantetheine 4'-phosphate <=> Diphosphate + Dephospho-CoA (R03035, EC 2.7.7.3). Catalysed by pantetheine-phosphate adenylyltransferase: A0T30_00470.
Step 5: Dephospho-CoA <=> CoA. ATP + Dephospho-CoA <=> ADP + CoA (R00130, EC 2.7.1.24). Catalysed by dephospho-CoA kinase: A0T30_18685.

Biotin biosynthesis, pimeloyl-ACP/CoA => biotin (module M00123, complete in this genome):
Step 1: Pimeloyl-[acyl-carrier protein] <=> 8-Amino-7-oxononanoate. Pimeloyl-[acyl-carrier protein] + L-Alanine <=> 8-Amino-7-oxononanoate + Acyl-carrier protein + CO2 (R10124, EC 2.3.1.47). Catalysed by 8-amino-7-oxononanoate synthase: A0T30_04065.
Step 2: New starting compound: Pimeloyl-CoA <=> 8-Amino-7-oxononanoate. Pimeloyl-CoA + L-Alanine <=> 8-Amino-7-oxononanoate + CoA + CO2 (R03210, EC 2.3.1.47). Catalysed by 8-amino-7-oxononanoate synthase: A0T30_04065.
Step 3: 8-Amino-7-oxononanoate <=> 7,8-Diaminononanoate. S-Adenosyl-L-methionine + 8-Amino-7-oxononanoate <=> S-Adenosyl-4-methylthio-2-oxobutanoate + 7,8-Diaminononanoate (R03231, EC 2.6.1.62). Catalysed by adenosylmethionine---8-amino-7-oxononanoate aminotransferase: A0T30_03615.
Step 4: 7,8-Diaminononanoate <=> Dethiobiotin. ATP + 7,8-Diaminononanoate + CO2 <=> ADP + Orthophosphate + Dethiobiotin (R03182, EC 6.3.3.3). Catalysed by dethiobiotin synthetase: A0T30_04080.
Step 5: Dethiobiotin <=> Biotin. Dethiobiotin + Sulfur donor + 2 S-Adenosyl-L-methionine + 2 e- + 2 H+ <=> Biotin + 2 L-Methionine + 2 5'-Deoxyadenosine (R01078, EC 2.8.1.6). Catalysed by biotin synthase: A0T30_04060.

Arginine succinyltransferase pathway, arginine => glutamate (module M00879, complete in this genome):
Step 1: L-Arginine <=> N2-Succinyl-L-arginine. Succinyl-CoA + L-Arginine <=> CoA + N2-Succinyl-L-arginine (R00832, EC 2.3.1.109). Catalysed by arginine N-succinyltransferase: A0T30_14675, A0T30_14680.
Step 2: N2-Succinyl-L-arginine <=> N2-Succinyl-L-ornithine. N2-Succinyl-L-arginine + 2 H2O <=> N2-Succinyl-L-ornithine + CO2 + 2 Ammonia (R04189, EC 3.5.3.23). Catalysed by succinylarginine dihydrolase: A0T30_14665.
Step 3: N2-Succinyl-L-ornithine <=> N-Succinyl-L-glutamate 5-semialdehyde. N2-Succinyl-L-ornithine + 2-Oxoglutarate <=> N-Succinyl-L-glutamate 5-semialdehyde + L-Glutamate (R04217, EC 2.6.1.81). Catalysed by succinylornithine aminotransferase: argD (A0T30_14685).
Step 4: N-Succinyl-L-glutamate 5-semialdehyde <=> N-Succinyl-L-glutamate. N-Succinyl-L-glutamate 5-semialdehyde + NAD+ + H2O <=> N-Succinyl-L-glutamate + NADH + H+ (R05049, EC 1.2.1.71). Catalysed by succinylglutamic semialdehyde dehydrogenase: astD (A0T30_14670).
Step 5: N-Succinyl-L-glutamate <=> L-Glutamate. N-Succinyl-L-glutamate + H2O <=> L-Glutamate + Succinate (R00411, EC 3.5.1.96). Catalysed by succinylglutamate desuccinylase: A0T30_14655.

Molybdenum cofactor biosynthesis, GTP => molybdenum cofactor (module M00880, complete in this genome):
Step 1: GTP <=> (8S)-3',8-Cyclo-7,8-dihydroguanosine 5'-triphosphate. GTP + S-Adenosyl-L-methionine + Reduced acceptor <=> (8S)-3',8-Cyclo-7,8-dihydroguanosine 5'-triphosphate + 5'-Deoxyadenosine + L-Methionine + Acceptor (R09394, EC 4.1.99.22). Catalysed by GTP 3',8-cyclase: A0T30_14220.
Step 2: (8S)-3',8-Cyclo-7,8-dihydroguanosine 5'-triphosphate <=> Precursor Z. (8S)-3',8-Cyclo-7,8-dihydroguanosine 5'-triphosphate + H2O <=> Precursor Z + Diphosphate (R11372, EC 4.6.1.17). Catalysed by cyclic pyranopterin monophosphate synthase: moaC (A0T30_06915).
Step 3: Precursor Z <=> Molybdopterin. Precursor Z + 2 Thiocarboxy-[sulfur-carrier protein] <=> Molybdopterin + 2 Sulfur-carrier protein (R09395, EC 2.8.1.12). Catalysed by molybdopterin synthase catalytic subunit: A0T30_06925.
Step 4: Molybdopterin <=> Adenylated molybdopterin. ATP + Molybdopterin <=> Diphosphate + Adenylated molybdopterin (R09726, EC 2.7.7.75). Catalysed by molybdopterin adenylyltransferase: A0T30_14585.
Step 5: Adenylated molybdopterin <=> Molybdoenzyme molybdenum cofactor. Adenylated molybdopterin + Molybdate <=> Molybdoenzyme molybdenum cofactor + AMP + H2O (R09735, EC 2.10.1.1). Catalysed by molybdopterin molybdotransferase: A0T30_14580.

Adenine ribonucleotide biosynthesis, IMP => ADP,ATP (module M00049, complete in this genome):
Step 1: IMP <=> N6-(1,2-Dicarboxyethyl)-AMP. GTP + IMP + L-Aspartate <=> GDP + Orthophosphate + N6-(1,2-Dicarboxyethyl)-AMP (R01135, EC 6.3.4.4). Catalysed by adenylosuccinate synthase: A0T30_04935.
Step 2: N6-(1,2-Dicarboxyethyl)-AMP <=> AMP. N6-(1,2-Dicarboxyethyl)-AMP <=> Fumarate + AMP (R01083, EC 4.3.2.2). Catalysed by adenylosuccinate lyase: A0T30_13245.
Step 3: AMP <=> ADP. ATP + AMP <=> 2 ADP (R00127, EC 2.7.4.3). Catalysed by adenylate kinase: A0T30_07140.
Step 4: ADP <=> ATP. ATP + NDP <=> ADP + Nucleoside triphosphate (R00331, EC 2.7.4.6). Catalysed by nucleoside-diphosphate kinase: A0T30_17725.

Polyamine biosynthesis, arginine => agmatine => putrescine => spermidine (module M00133, complete in this genome):
Step 1: L-Arginine <=> Agmatine. L-Arginine <=> Agmatine + CO2 (R00566, EC 4.1.1.19). Catalysed by arginine decarboxylase: A0T30_10640; arginine decarboxylase: A0T30_06525.
Step 2: Agmatine <=> Putrescine. Agmatine + H2O <=> Putrescine + Urea (R01157, EC 3.5.3.11). Catalysed by agmatinase: A0T30_20200.
Step 3: New starting compound: S-Adenosyl-L-methionine <=> S-Adenosylmethioninamine. Reaction R00178 (A0T30_19980), as in step 2 of module M00034.
Step 4: S-Adenosylmethioninamine + Putrescine <=> Spermidine. Reaction R01920 (A0T30_10990), as in step 3 of module M00034.

CMP-KDO biosynthesis, ribulose-5P => CMP-KDO (module M00063, complete in this genome):
Step 1: D-Ribulose 5-phosphate <=> D-Arabinose 5-phosphate. D-Arabinose 5-phosphate <=> D-Ribulose 5-phosphate (R01530, EC 5.3.1.13). Catalysed by arabinose-5-phosphate isomerase: A0T30_05645.
Step 2: D-Arabinose 5-phosphate <=> 3-Deoxy-D-manno-octulosonate 8-phosphate. 3-Deoxy-D-manno-octulosonate 8-phosphate + Orthophosphate <=> Phosphoenolpyruvate + D-Arabinose 5-phosphate + H2O (R03254, EC 2.5.1.55). Catalysed by 2-dehydro-3-deoxyphosphooctonate aldolase (KDO 8-P synthase): A0T30_07425.
Step 3: 3-Deoxy-D-manno-octulosonate 8-phosphate <=> 3-Deoxy-D-manno-octulosonate. 3-Deoxy-D-manno-octulosonate 8-phosphate + H2O <=> 3-Deoxy-D-manno-octulosonate + Orthophosphate (R03350, EC 3.1.3.45). Catalysed by 3-deoxy-D-manno-octulosonate 8-phosphate phosphatase (KDO 8-P phosphatase): A0T30_05640.
Step 4: 3-Deoxy-D-manno-octulosonate <=> CMP-3-deoxy-D-manno-octulosonate. CTP + 3-Deoxy-D-manno-octulosonate <=> Diphosphate + CMP-3-deoxy-D-manno-octulosonate (R03351, EC 2.7.7.38). Catalysed by 3-deoxy-manno-octulosonate cytidylyltransferase (CMP-KDO synthetase): A0T30_14335.

Histidine degradation, histidine => N-formiminoglutamate => glutamate (module M00045, complete in this genome):
Step 1: L-Histidine <=> Urocanate. L-Histidine <=> Urocanate + Ammonia (R01168, EC 4.3.1.3). Catalysed by histidine ammonia-lyase: A0T30_04495, A0T30_18405.
Step 2: Urocanate <=> 4-Imidazolone-5-propanoate. 4-Imidazolone-5-propanoate <=> Urocanate + H2O (R02914, EC 4.2.1.49). Catalysed by urocanate hydratase: A0T30_18410.
Step 3: 4-Imidazolone-5-propanoate <=> N-Formimino-L-glutamate. 4-Imidazolone-5-propanoate + H2O <=> N-Formimino-L-glutamate (R02288, EC 3.5.2.7). Catalysed by imidazolonepropionase: A0T30_18420.
Step 4: N-Formimino-L-glutamate <=> N-Formyl-L-glutamate. Reaction R02286.
Step 5: N-Formyl-L-glutamate <=> L-Glutamate. Reaction R00525.
  Alternative to steps 4-5: N-Formimino-L-glutamate <=> L-Glutamate. N-Formimino-L-glutamate + H2O <=> L-Glutamate + Formamide (R02285, EC 3.5.3.8). Catalysed by formiminoglutamase: A0T30_18415.

Entner-Doudoroff pathway, glucose-6P => glyceraldehyde-3P + pyruvate (module M00008, complete in this genome):
Step 1: beta-D-Glucose 6-phosphate <=> D-Glucono-1,5-lactone 6-phosphate. beta-D-Glucose 6-phosphate + NADP+ <=> D-Glucono-1,5-lactone 6-phosphate + NADPH + H+ (R02736, EC 1.1.1.363, 1.1.1.49). Catalysed by glucose-6-phosphate 1-dehydrogenase: A0T30_01545.
Step 2: D-Glucono-1,5-lactone 6-phosphate <=> 6-Phospho-D-gluconate. D-Glucono-1,5-lactone 6-phosphate + H2O <=> 6-Phospho-D-gluconate (R02035, EC 3.1.1.31). Catalysed by 6-phosphogluconolactonase: A0T30_14820.
Step 3: 6-Phospho-D-gluconate <=> 2-Dehydro-3-deoxy-6-phospho-D-gluconate. 6-Phospho-D-gluconate <=> 2-Dehydro-3-deoxy-6-phospho-D-gluconate + H2O (R02036, EC 4.2.1.12). Catalysed by phosphogluconate dehydratase: A0T30_14825.
Step 4: 2-Dehydro-3-deoxy-6-phospho-D-gluconate <=> D-Glyceraldehyde 3-phosphate + Pyruvate (R05605, EC 4.1.2.14). Catalysed by 2-dehydro-3-deoxyphosphogluconate aldolase / (4S)-4-hydroxy-2-oxoglutarate aldolase: A0T30_09395.

Assimilatory sulfate reduction, sulfate => H2S (module M00176, complete in this genome):
Step 1: Sulfate <=> Adenylyl sulfate. ATP + Sulfate <=> Diphosphate + Adenylyl sulfate (R00529, EC 2.7.7.4). Catalysed by bifunctional enzyme CysN/CysC: A0T30_05715, A0T30_16915; sulfate adenylyltransferase subunit 2: A0T30_05710, A0T30_08855, A0T30_16910.
Step 2: Adenylyl sulfate <=> 3'-Phosphoadenylyl sulfate. ATP + Adenylyl sulfate <=> ADP + 3'-Phosphoadenylyl sulfate (R00509, EC 2.7.1.25). Catalysed by bifunctional enzyme CysN/CysC: A0T30_05715, A0T30_16915.
Step 3: 3'-Phosphoadenylyl sulfate <=> Sulfite. Thioredoxin + 3'-Phosphoadenylyl sulfate <=> Thioredoxin disulfide + Sulfite + Adenosine 3',5'-bisphosphate (R02021, EC 1.8.4.8). Catalysed by phosphoadenosine phosphosulfate reductase: A0T30_12215.
Step 4: Sulfite <=> Hydrogen sulfide. Hydrogen sulfide + 3 NADP+ + 3 H2O <=> Sulfite + 3 NADPH + 3 H+ (R00858, EC 1.8.1.2). Catalysed by sulfite reductase (NADPH) flavoprotein alpha-component: A0T30_19165; sulfite reductase (NADPH) hemoprotein beta-component: A0T30_10740.

Glycine cleavage system (module M00621, complete in this genome):
Step 1: Glycine + Lipoylprotein <=> [Protein]-S8-aminomethyldihydrolipoyllysine + CO2 (R03425, EC 1.4.4.2). Catalysed by glycine cleavage system P protein (glycine dehydrogenase): A0T30_03315.
Step 2: [Protein]-S8-aminomethyldihydrolipoyllysine + Tetrahydrofolate <=> Dihydrolipoylprotein + 5,10-Methylenetetrahydrofolate + Ammonia (R04125, EC 2.1.2.10). Catalysed by glycine cleavage system T protein (aminomethyltransferase): A0T30_03305.
Step 3: Dihydrolipoylprotein <=> Lipoylprotein. Dihydrolipoylprotein + NAD+ <=> Lipoylprotein + NADH + H+ (R03815, EC 1.8.1.4). Catalysed by dihydrolipoyl dehydrogenase: A0T30_11990.
Step 4: From the substrate of step 2: Glycine + Tetrahydrofolate <=> Ammonia + 5,10-Methylenetetrahydrofolate. Glycine + Tetrahydrofolate + NAD+ <=> 5,10-Methylenetetrahydrofolate + Ammonia + CO2 + NADH + H+ (R01221, EC 1.4.1.27). Catalysed by glycine cleavage system P protein (glycine dehydrogenase): A0T30_03315; dihydrolipoyl dehydrogenase: A0T30_11990; glycine cleavage system T protein (aminomethyltransferase): A0T30_03305; glycine cleavage system H protein: A0T30_03310.
